Pathway: Starch and sucrose metabolism - Archaeoglobus fulgidus DSM 4304
KEGG pathway afu00500
Organism: Archaeoglobus fulgidus DSM 4304 (Prokaryotes > Archaea > Methanobacteriota > Archaeoglobus)
Genes are placed on KEGG's reference pathway by orthology. The organism may not use every step.
Class: Metabolism > Carbohydrate metabolism

Reactions
* D-Glucose 1-phosphate <=> D-Glucose 6-phosphate (R08639, EC 5.4.2.2). Catalysed by phosphomannomutase / phosphoglucomutase: AF_0458.
* D-Glucose 6-phosphate <=> D-Fructose 6-phosphate (R00771, EC 5.3.1.9). Catalysed by glucose-6-phosphate isomerase, archaeal: AF_1494.
